One subsystem of bin20_SPAdes_re-assembly_contigs.fa_assembly.RAST.mdl (vicru93/Community-scale-metabolic-modelling-in-AD), a genome-scale metabolic model of an organism or community that the file does not name: 4 reactions.
The model file names no subsystems; reactions are grouped by the subsystem or pathway that their identifiers have in BiGG, VMH, KEGG or MetaCyc, so a group may be only a fragment of its pathway.

1. L-glutamate 5-semialdehyde dehydratase (spontaneous)
   L-Glutamate5-semialdehyde → H2O + H+ + 1-Pyrroline-5-carboxylate  (cytosol)
   Rhea 28237; KEGG R03314; MetaNetX MNXR99897, MNXR139188

2. Proline dehydrogenase, EC 1.5.99.8
   FADH2 + 1-Pyrroline-5-carboxylate → FAD + L-Proline  (cytosol)
   KEGG R10507; MetaNetX MNXR139796, MNXR103187

3. rxn05129
   Phosphocreatine → Phosphate + Creatinine  (cytosol)
   KEGG R07420; MetaNetX MNXR111061

4. L-ornithine carboxy-lyase (putrescine-forming), EC 4.1.1.17
   Ornithine + H+ → CO2 + Putrescine  (cytosol)
   Rhea 22967, 22965; KEGG R00670; MetaNetX MNXR102209

Subsystem: Arginine and proline metabolism